Nucleotide salvage pathway in Latilactobacillus curvatus
Subsystem of Latilactobacillus_curvatus_ELA204023_testmultiplegenomes (TheMEMOLab/SalmonMicrobialGenomeAtlas_SMGA), a genome-scale metabolic model of Latilactobacillus curvatus. It holds 4 reactions and 4 genes.

1. Adenine Phosphoribosyltransferase (ADPT), EC 2.4.2.7, 2.4.2.8
   Adenine + 5-Phospho-alpha-D-ribose 1-diphosphate -> AMP + Diphosphate  (cytosol)
   Genes: Latilactobacillus_curvatus_ELA204023__testmultiplegenomes.RAST.CDS.1192

2. Guanine Phosphoribosyltransferase (GUAPRT), EC 2.4.2.22, 2.4.2.7, 2.4.2.8
   Guanine + 5-Phospho-alpha-D-ribose 1-diphosphate -> GMP + Diphosphate  (cytosol)
   Genes: Latilactobacillus_curvatus_ELA204023__testmultiplegenomes.RAST.CDS.1427

3. Hypoxanthine Phosphoribosyltransferase (Hypoxanthine) (HXPRT), EC 2.4.2.8
   Hypoxanthine + 5-Phospho-alpha-D-ribose 1-diphosphate -> IMP + Diphosphate  (cytosol)
   Genes: Latilactobacillus_curvatus_ELA204023__testmultiplegenomes.RAST.CDS.1427

4. uracil phosphoribosyltransferase (UPPRT), EC 2.4.2.9
   5-Phospho-alpha-D-ribose 1-diphosphate + uracil -> Diphosphate + UMP  (cytosol)
   Genes: Latilactobacillus_curvatus_ELA204023__testmultiplegenomes.RAST.CDS.277 and Latilactobacillus_curvatus_ELA204023__testmultiplegenomes.RAST.CDS.519

Genes: Latilactobacillus_curvatus_ELA204023__testmultiplegenomes.RAST.CDS.1192, Latilactobacillus_curvatus_ELA204023__testmultiplegenomes.RAST.CDS.1427, Latilactobacillus_curvatus_ELA204023__testmultiplegenomes.RAST.CDS.277, Latilactobacillus_curvatus_ELA204023__testmultiplegenomes.RAST.CDS.519